One subsystem of Model Exported from COBRA Toolbox (emilpaulitz/PCM), a genome-scale metabolic model of an organism or community that the file does not name: 4 reactions.

- L-Alanine + Pimeloyl-CoA -> 4 H+, proton + 8-Amino-7-oxononanoate + CO2, carbon dioxide + CoA in the chloroplast. pimeloyl-CoA:L-alanine C-carboxyhexanoyltransferase (decarboxylating), no gene assigned. Evidence and GPR from Uniprot or BRENDA
- 8-Amino-7-oxononanoate + S-Adenosylmethionine -> 7,8-Diaminononanoate + S-Adenosyl-4-methylthio-2-oxobutanoate in the chloroplast. S-adenosyl-L-methionine:8-amino-7-oxononanoate aminotransferase, no gene assigned. Evidence and GPR from Uniprot or BRENDA
- Adenosine 5-triphosphate + 7,8-Diaminononanoate + CO2, carbon dioxide -> Adenosine 5-diphosphate + Orthophosphate + 2 H+, proton + Dethiobiotin in the chloroplast. 7,8-diaminononanoate:carbon-dioxide cyclo-ligase, no gene assigned. Evidence and GPR from Uniprot or BRENDA
- 7,8-Diaminononanoate + S-Adenosyl-4-methylthio-2-oxobutanoate -> 8-Amino-7-oxononanoate + S-Adenosylmethionine in the chloroplast. S-adenosyl-L-methionine:8-amino-7-oxononanoate aminotransferase (reversible), no gene assigned. Evidence and GPR from Uniprot or BRENDA

Subsystem: Biotin metabolism